One subsystem of 264636.0 (lanl/friendlyNets), a genome-scale metabolic model of Acholeplasma hippikon: 3 reactions.
The model file names no subsystems; reactions are grouped by the subsystem or pathway that their identifiers have in BiGG, VMH, KEGG or MetaCyc, so a group may be only a fragment of its pathway.

1. RXN-9277, EC 1.14.13.-
   NADPH + O2 + H+ + 3-Octaprenyl-4-hydroxybenzoate -> 3,4-dihydroxy-5-all-trans-octaprenylbenzoate + H2O + NADP  (cytosol)

2. 3-octaprenyl-4,5-dihydroxybenzoate methyltransferase, EC 2.1.1.114
   S-Adenosyl-L-methionine + 3,4-dihydroxy-5-all-trans-octaprenylbenzoate -> S-Adenosyl-homocysteine + H+ + 3-(3,7,11,15,19,23-octamethyltetracosa-2,6,10,14,18,22-hexaenyl) -4-hydroxy-5-methoxy-benzoic acid  (cytosol)

3. RXN-9283, EC 4.1.1.-
   3-(3,7,11,15,19,23-octamethyltetracosa-2,6,10,14,18,22-hexaenyl) -4-hydroxy-5-methoxy-benzoic acid + H+ -> CO2 + 2-Octaprenyl-6-methoxyphenol  (cytosol)

Subsystem: ubiquinol-8 biosynthesis (eukaryotic)